Drug metabolism in Escherichia coli KTE191
Subsystem of AGORA2 Escherichia coli KTE191, a genome-scale metabolic model of Escherichia coli KTE191, version 2.01. It holds 182 reactions and 4 genes.

1. 1-hydroxy S-ibuprofen beta-glucuronidase (1HIBUP_S_GLCAASE)
   1-hydroxy S-ibuprofen-glucuronide + H2O -> 1-hydroxy S-ibuprofen + D-glucuronate + H+  (cytosol)
   Genes: 1181737.3.2265_56.peg

2. 1-OH-midazolam-glucuronide beta-glucuronidase (1HMDGLUC_GLCAASE)
   1-OH-midazolam-glucuronide + H2O -> 1-OH-midazolam + D-glucuronate  (cytosol)
   Genes: 1181737.3.2265_56.peg

3. 2-hydroxy-atorvastatin-acyl-glucuronide beta-glucuronidase (2HATVACIDGLUC_GLCAASE)
   2-hydroxy-atorvastatin-acyl-glucuronide + H2O -> 2-hydroxy-atorvastatin-acid / ortho-hydroxy-atorvastatin acid + D-glucuronate + H+  (cytosol)
   Genes: 1181737.3.2265_56.peg

4. 2-hydroxy-atorvastatin-lactone-glucuronide beta-glucuronidase (2HATVLACGLUC_GLCAASE)
   2-hydroxy-atorvastatin-lactone-glucuronide + H2O -> 2-hydroxy-atorvastatin-lactone / ortho-hydroxy-atorvastatin lactone + D-glucuronate  (cytosol)
   Genes: 1181737.3.2265_56.peg

5. 2-hydroxy-S-ibuprofen beta-glucuronidase (2HIBUP_S_GLCAASE)
   2-hydroxy S-ibuprofen-glucuronide + H2O -> 2-hydroxy-S-ibuprofen + D-glucuronate + H+  (cytosol)
   Genes: 1181737.3.2265_56.peg

6. 2-Hydroxy Carbamazepine Glucuronide beta-glucuronidase (2OH_CBZ_GLC_GLCAASE)
   2-Hydroxy Carbamazepine Glucuronide + H2O -> 2-Hydroxycarbamazepine + D-glucuronate  (cytosol)
   Genes: 1181737.3.2265_56.peg

7. 2-Hydroxymetronidazole Glucuronide beta-glucuronidase (2OH_MTZ_GLC_GLCAASE)
   2-Hydroxymetronidazole Glucuronide + H2O -> 2-Hydroxymetronidazole + D-glucuronate  (cytosol)
   Genes: 1181737.3.2265_56.peg

8. 3-hydroxy S-ibuprofen beta-glucuronidase (3HIBUP_S_GLCAASE)
   3-hydroxy S-ibuprofen-glucuronide + H2O -> 3-hydroxy S-ibuprofen + D-glucuronate + H+  (cytosol)
   Genes: 1181737.3.2265_56.peg

9. 3-Hydroxy Carbamazepine Glucuronide beta-glucuronidase (3OH_CBZ_GLC_GLCAASE)
   3-Hydroxy Carbamazepine Glucuronide + H2O -> 3-Hydroxycarbamazepine + D-glucuronate  (cytosol)
   Genes: 1181737.3.2265_56.peg

10. 3-Hydroxydesloratadine Glucuronide beta-glucuronidase (3OH_DLOR_GLC_GLCAASE)
   3-Hydroxydesloratadine Glucuronide + H2O -> 3-Hydroxydesloratadine + D-glucuronate  (cytosol)
   Genes: 1181737.3.2265_56.peg

11. 3-Hydroxy N-Desethylamiodarone Glucuronide (3-Hydroxy_MDEA_Glc) (M15) beta-glucuronidase (3OH_MDEA_GLC_GLCAASE)
   3-Hydroxy N-Desethylamiodarone Glucuronide (3-Hydroxy_MDEA_Glc) (M15) + H2O -> 3-Hydroxy N-Desethylamiodarone (3-Hydroxy_MDEA) (M8) + D-glucuronate  (cytosol)
   Genes: 1181737.3.2265_56.peg

12. 3-Hydroxymorphinan O-Glucuronide beta-glucuronidase (3OH_MXN_GLC_GLCAASE)
   3-Hydroxymorphinan O-Glucuronide + H2O -> 3-Hydroxymorphinan + D-glucuronate  (cytosol)
   Genes: 1181737.3.2265_56.peg

13. 4-Dehydroxytempol 1-O-Glucuronide beta-glucuronidase (4DH_TPNO_1GLC_GLCAASE)
   4-Dehydroxytempol 1-O-Glucuronide + H2O -> 4-Dehydroxytempol + D-glucuronate + H+  (cytosol)
   Genes: 1181737.3.2265_56.peg

14. 4-OH-midazolam-glucuronide beta-glucuronidase (4HMDGLUC_GLCAASE)
   4-OH-midazolam-glucuronide + H2O -> 4-OH-midazolam + D-glucuronate  (cytosol)
   Genes: 1181737.3.2265_56.peg

15. 4-Hydroxydiclofenac Glucuronide beta-glucuronidase (4OH_DCF_GLC_GLCAASE)
   4-Hydroxydiclofenac Glucuronide + H2O -> 4-Hydroxydiclofenac + D-glucuronate + H+  (cytosol)
   Genes: 1181737.3.2265_56.peg

16. 4-Hydroxybenzyl Ketoprofen Glucuronide beta-glucuronidase (4OH_KP_GLC_GLCAASE)
   4-Hydroxybenzyl Ketoprofen Glucuronide + H2O -> 4-Hydroxybenzyl Ketoprofen + D-glucuronate + H+  (cytosol)
   Genes: 1181737.3.2265_56.peg

17. 4-Hydroxy Levamisole Glucuronide beta-glucuronidase (4OH_LEVOLE_GLC_GLCAASE)
   4-Hydroxy Levamisole Glucuronide + H2O -> 4-Hydroxy Levamisole (M1) + D-glucuronate  (cytosol)
   Genes: 1181737.3.2265_56.peg

18. 4-Hydroxymethamphetamine Glucuronide beta-glucuronidase (4OH_METH_GLC_GLCAASE)
   4-Hydroxymethamphetamine Glucuronide + H2O -> 4-Hydroxymethamphetamine + D-glucuronate + H+  (cytosol)
   Genes: 1181737.3.2265_56.peg

19. 4-Hydroxypropranolol Glucuronide beta-glucuronidase (4OH_PROPL_GLC_GLCAASE)
   4-Hydroxypropranolol Glucuronide + H2O -> 4-Hydroxypropanolol + D-glucuronate  (cytosol)
   Genes: 1181737.3.2265_56.peg

20. 4-Hydroxy Triazolam Glucuronide beta-glucuronidase (4OH_TRZ_GLC_GLCAASE)
   4-Hydroxy Triazolam Glucuronide + H2O -> 4-Hydroxytriazolam + D-glucuronate  (cytosol)
   Genes: 1181737.3.2265_56.peg

21. 4-Hydroxyvoriconazole Glucuronide beta-glucuronidase (4OH_VCZ_GLC_GLCAASE)
   4-Hydroxyvoriconazole Glucuronide + H2O -> 4-Hydroxyvoriconazole + D-glucuronate + H+  (cytosol)
   Genes: 1181737.3.2265_56.peg

22. Dihydrouracil Dehydrogenase (NADP) (5,6-dihydro-fluorouracil) (56DFURADH)
   5,6-Dihydro-5-fluorouracil + NADP+ <-> 5-Fluorouracil + H+ + NADPH  (cytosol)
   Genes: 1181737.3.2898_36.peg

23. 5-hydroxy-fluvastatin-glucuronide beta-glucuronidase (5OHFVSGLU_GLCAASE)
   5-hydroxy-fluvastatin-glucuronide + H2O -> 5-hydroxy-fluvastatin + D-glucuronate  (cytosol)
   Genes: 1181737.3.2265_56.peg

24. 5-Hydroxy-Sulfapyridine-O-Glucuronide beta-glucuronidase (5OH_SULFP_GLC_GLCAASE)
   5-Hydroxy-Sulfapyridine-O-Glucuronide + H2O -> 5-Hydroxy-Sulfapyridine + D-glucuronate + H+  (cytosol)
   Genes: 1181737.3.2265_56.peg

25. 6-beta-OH-gliclazide-glucuronide beta-glucuronidase (6BHGLZGLC_GLCAASE)
   6-beta-OH-gliclazide-glucuronide + H2O -> 6-beta-OH-gliclazide + D-glucuronate  (cytosol)
   Genes: 1181737.3.2265_56.peg

26. 6-hydroxy-fluvastatin-glucuronide beta-glucuronidase (6OHFVSGLU_GLCAASE)
   6-hydroxy-fluvastatin-glucuronide + H2O -> 6-hydroxy-fluvastatin + D-glucuronate  (cytosol)
   Genes: 1181737.3.2265_56.peg

27. 7-beta-OH-gliclazide beta-glucuronidase (7BHGLZ_GLCAASE)
   7-beta-OH-gliclazide-glucuronide + H2O -> 7-beta-OH-gliclazide + D-glucuronate  (cytosol)
   Genes: 1181737.3.2265_56.peg

28. 7-hydroxy-Efavirenz Glucuronide beta-glucuronidase (7OH_EFV_GLC_GLCAASE)
   7-hydroxy-Efavirenz Glucuronide + H2O -> 7-hydroxy-Efavirenz + D-glucuronate + H+  (cytosol)
   Genes: 1181737.3.2265_56.peg

29. 8 14-Dihydroxyefavirenz Glucuronide beta-glucuronidase (814DIOH_EFV_GLC_GLCAASE)
   8,14-Dihydroxyefavirenz Glucuronide + H2O -> 8,14-Dihydroxyefavirenz + D-glucuronate + H+  (cytosol)
   Genes: 1181737.3.2265_56.peg

30. 8-hydroxy-Efavirenz Glucuronide beta-glucuronidase (8OH_EFV_GLC_GLCAASE)
   8-hydroxy-Efavirenz Glucuronide + H2O -> 8-hydroxy-Efavirenz + D-glucuronate + H+  (cytosol)
   Genes: 1181737.3.2265_56.peg

31. 5-aminosalicylic acid acetylation (AC5ASAc)
   5-Aminosalicylic Acid (Mesalamine) + Acetyl-CoA -> N-Acetyl-5-Aminosalicylic Acid + CoA  (cytosol)
   Genes: 1181737.3.2128_48.peg

32. Acetaminophen glucuronide beta-glucuronidase (ACMPGLU_GLCAASE)
   Acetaminophen glucuronide + H2O -> acetaminophen/ paracetamol + D-glucuronate  (cytosol)
   Genes: 1181737.3.2265_56.peg

33. Acetaminophen Glucuronide beta-glucuronidase (ACMP_GLC_GLCAASE)
   Acetaminophen Glucuronide + H2O -> acetaminophen/ paracetamol + D-glucuronate  (cytosol)
   Genes: 1181737.3.2265_56.peg

34. Acetyl 4-Aminobenzoylglycine Glucuronide beta-glucuronidase (AC_AMN_B_GLY_GLC_GLCAASE)
   Acetyl 4-Aminobenzoylglycine Glucuronide + H2O -> Acetyl 4-Aminobenzoylglycine + D-glucuronate  (cytosol)
   Genes: 1181737.3.2265_56.peg

35. Glycerone Phosphate Phosphohydrolase (Fostamatinib), periplasmatic (ALKP_R788epp)
   O2 [periplasm] + R788 (Fostamatinib) [periplasm] -> CO2 [periplasm] + H+ [cytosol] + phosphate [cytosol] + R406 [periplasm]

36. 4-Hydroxyalprazolam Glucuronide beta-glucuronidase (ALPZ_4OH_GLC_GLCAASE)
   4-Hydroxyalprazolam Glucuronide + H2O -> 4-Hydroxyalprazolam + D-glucuronate  (cytosol)
   Genes: 1181737.3.2265_56.peg

37. Alpha-Hydroxyalprazolam Glucuronide beta-glucuronidase (ALPZ_AOH_GLC_GLCAASE)
   Alpha-Hydroxyalprazolam Glucuronide + H2O -> Alpha-Hydroxyalprazolam + D-glucuronate  (cytosol)
   Genes: 1181737.3.2265_56.peg

38. Desmethylalfentanil Glucuronide (AM14 Glucuronide) beta-glucuronidase (AM14_GLC_GLCAASE)
   Desmethylalfentanil Glucuronide (AM14 Glucuronide) + H2O -> Desmethylalfentanil (AM14) + D-glucuronate + H+  (cytosol)
   Genes: 1181737.3.2265_56.peg

39. AM1c-glucuronide (cyclosporine) beta-glucuronidase (AM1CGLC_GLCAASE)
   AM1c-glucuronide (cyclosporine) + H2O -> AM1c (cyclosporine) + D-glucuronate  (cytosol)
   Genes: 1181737.3.2265_56.peg

40. N-(4-Hydroxyphenyl)Propanamide Glucuronide (AM5 Glucuronide) beta-glucuronidase (AM5_GLC_GLCAASE)
   N-(4-Hydroxyphenyl)Propanamide Glucuronide (AM5 Glucuronide) + H2O -> N-(4-Hydroxyphenyl)Propanamide (AM5) + D-glucuronate + H+  (cytosol)
   Genes: 1181737.3.2265_56.peg

41. Desmethylnoralfentanil Glucuronide (AM6 Glucuronide) beta-glucuronidase (AM6_GLC_GLCAASE)
   Desmethylnoralfentanil Glucuronide (AM6 Glucuronide) + H2O -> Desmethylnoralfentanil (AM6) + D-glucuronate + H+  (cytosol)
   Genes: 1181737.3.2265_56.peg

42. Carboxylamiodarone Glucuronide (M19) beta-glucuronidase (AMIO_C_GLC_GLCAASE)
   Carboxylamiodarone Glucuronide (M19) + H2O -> Carboxylamiodarone (M12) + D-glucuronate + H+  (cytosol)
   Genes: 1181737.3.2265_56.peg

43. Amiodarone Glucuronide (M16) beta-glucuronidase (AMIO_GLC_GLCAASE)
   Amiodarone Glucuronide (M16) + H2O -> Amiodarone + D-glucuronate + H+  (cytosol)
   Genes: 1181737.3.2265_56.peg

44. Amantadine M6 Glucuronide beta-glucuronidase (AMNTD_M6_GLC_GLCAASE)
   Amantadine M6 Glucuronide + H2O -> Oxidation Product Of M3 M6 + D-glucuronate  (cytosol)
   Genes: 1181737.3.2265_56.peg

45. 4-Aminobenzoylglycine Glucuronide beta-glucuronidase (AMN_B_GLY_GLC_GLCAASE)
   4-Aminobenzoylglycine Glucuronide + H2O -> 4-Aminobenzoylglycine + D-glucuronate  (cytosol)
   Genes: 1181737.3.2265_56.peg

46. atorvastatin-acyl-glucuronide / G2 beta-glucuronidase (ATVACYLGLUC_GLCAASE)
   atorvastatin-acyl-glucuronide / G2 -> atorvastatin-lactone + D-glucuronate  (cytosol)
   Genes: 1181737.3.2265_56.peg

47. atorvastatin-ether-glucuronide -G1 beta-glucuronidase (ATVETHGLUC_GLCAASE)
   atorvastatin-ether-glucuronide -G1 + 2 H2O -> atorvastatin-acid + 2 D-glucuronate  (cytosol)
   Genes: 1181737.3.2265_56.peg

48. atorvastatin-lactone-ether-glucuronide / G3 beta-glucuronidase (ATVLACGLUC_GLCAASE)
   atorvastatin-lactone-ether-glucuronide / G3 + H2O -> atorvastatin-lactone + D-glucuronate  (cytosol)
   Genes: 1181737.3.2265_56.peg

49. Bis-(P-Hydroxy-Phenyl)-Pyridyl-2-Methane Glucuronide beta-glucuronidase (BHPM_GLC_GLCAASE)
   Bis-(P-Hydroxy-Phenyl)-Pyridyl-2-Methane Glucuronide + H2O -> (Bis-(P-Hydroxyphenyl)-Pyridyl-2-Methane + D-glucuronate + H+  (cytosol)
   Genes: 1181737.3.2265_56.peg

50. BILR M10 beta-glucuronidase (BILR_M10_GLCAASE)
   BILR M10 + H2O -> BILR 355 + D-glucuronate + H+  (cytosol)
   Genes: 1181737.3.2265_56.peg

51. BILR M12 beta-glucuronidase (BILR_M12_GLCAASE)
   BILR M12 + H2O -> BILR M7 + D-glucuronate + H+  (cytosol)
   Genes: 1181737.3.2265_56.peg

52. BILR M15 beta-glucuronidase (BILR_M15_GLCAASE)
   BILR M15 + H2O -> BILR M14 + D-glucuronate + H+  (cytosol)
   Genes: 1181737.3.2265_56.peg

53. BILR M16 beta-glucuronidase (BILR_M16_GLCAASE)
   BILR M16 + H2O -> BILR 355 + D-glucuronate + H+  (cytosol)
   Genes: 1181737.3.2265_56.peg

54. Bosentan Glucuronide beta-glucuronidase (BSN_GLC_GLCAASE)
   Bosentan Glucuronide + H2O -> Bosentan + D-glucuronate + H+  (cytosol)
   Genes: 1181737.3.2265_56.peg

55. Benzoic Acid Glucuronide beta-glucuronidase (BZ_GLC_GLCAASE)
   Benzoic Acid Glucuronide + H2O -> benzoate + D-glucuronate + H+  (cytosol)
   Genes: 1181737.3.2265_56.peg

56. S-carboxy ibuprofen beta-glucuronidase (CARIBUP_S_GLCAASE)
   S-carboxy ibuprofen glucuronide + H2O -> S-carboxy ibuprofen + D-glucuronate + H+  (cytosol)
   Genes: 1181737.3.2265_56.peg

57. Carbamazepine Glucuronide beta-glucuronidase (CBZ_GLC_GLCAASE)
   Carbamazepine Glucuronide + H2O -> Carbamazepine + D-glucuronate  (cytosol)
   Genes: 1181737.3.2265_56.peg

58. Cytochrome Cbb3 oxidase (Ubiquinol), periplasmatic (CCOuqpp)
   4 H+ [cytosol] + 0.5 O2 [cytosol] + Ubiquinol-8 [cytosol] -> H2O [cytosol] + 4 H+ [periplasm] + Ubiquinone-8 [cytosol]

59. CD6168 Glucuronide beta-glucuronidase (CD6168_GLC_GLCAASE)
   CD6168 Glucuronide + H2O -> CD6168 + D-glucuronate + 2 H+  (cytosol)
   Genes: 1181737.3.2265_56.peg

60. Chloramphenicol 3-Glucuronide beta-glucuronidase (CHLPHNCL_GLC_GLCAASE)
   Chloramphenicol 3-Glucuronide + H2O -> Chloramphenicol + D-glucuronate  (cytosol)
   Genes: 1181737.3.2265_56.peg

61. Carboxycelecoxib Glucuronide beta-glucuronidase (CLCXB_C_GLC_GLCAASE)
   Carboxycelecoxib Glucuronide + H2O -> Carboxycelecoxib + D-glucuronate + H+  (cytosol)
   Genes: 1181737.3.2265_56.peg

62. Celecoxib Glucuronide beta-glucuronidase (CLCXB_GLC_GLCAASE)
   Celecoxib Glucuronide + H2O -> Celecoxib + D-glucuronate  (cytosol)
   Genes: 1181737.3.2265_56.peg

63. Clopidogrel Acyl-Beta-D-Glucuronide beta-glucuronidase (CLOBI_GLC_GLCAASE)
   Clopidogrel Acyl-Beta-D-Glucuronide + H2O -> Clopidogrel Carboxylic Acid + D-glucuronate  (cytosol)
   Genes: 1181737.3.2265_56.peg

64. cerivastatin-M1-glucuronide beta-glucuronidase (CVM1GLUC_GLCAASE)
   cerivastatin-M1-glucuronide + H2O -> cerivastatin-M1 + D-glucuronate  (cytosol)
   Genes: 1181737.3.2265_56.peg

65. cerivastatin-M23-glucuronide beta-glucuronidase (CVM23GLUC_GLCAASE)
   cerivastatin-M23-glucuronide + H2O -> cerivastatin-M23 + D-glucuronate  (cytosol)
   Genes: 1181737.3.2265_56.peg

66. Deaminated Amiodarone Glucuronide (M14) beta-glucuronidase (DAA_GLC_GLCAASE)
   Deaminated Amiodarone Glucuronide (M14) + H2O -> Deaminated Amiodarone (M5) + D-glucuronate  (cytosol)
   Genes: 1181737.3.2265_56.peg

67. Diclofenac Acyl Glucuronide beta-glucuronidase (DCF_GLC_GLCAASE)
   Diclofenac Acyl Glucuronide + H2O -> Diclofenac + D-glucuronate + H+  (cytosol)
   Genes: 1181737.3.2265_56.peg

68. Di-N-Desethylamiodarone Glucuronide Conjugate (DDEA_Glc) beta-glucuronidase (DDEA_GLC_GLCAASE)
   Di-N-Desethylamiodarone Glucuronide Conjugate (DDEA_Glc) + H2O -> Di-N-Desethylamiodarone (DDEA) + D-glucuronate  (cytosol)
   Genes: 1181737.3.2265_56.peg

69. Desmethylastemozole Glucuronide beta-glucuronidase (DES_ASTZL_GLC_GLCAASE)
   Desmethylastemozole Glucuronide + H2O -> Desmethylastemizole + D-glucuronate  (cytosol)
   Genes: 1181737.3.2265_56.peg

70. Digoxin 16-Glucuronide beta-glucuronidase (DIGOXIN_GLC_GLCAASE)
   Digoxin 16-Glucuronide + H2O -> Digoxin + D-glucuronate + H+  (cytosol)
   Genes: 1181737.3.2265_56.peg

71. Deleobuvir Glucuronide beta-glucuronidase (DLB_GLC_GLCAASE)
   Deleobuvir Glucuronide + H2O -> Deleobuvir + D-glucuronate + 2 H+  (cytosol)
   Genes: 1181737.3.2265_56.peg

72. Donepezil Metabolite M11 beta-glucuronidase (DNPZ_M11_GLCAASE)
   Donepezil Metabolite M11 + H2O -> 6-O-Desmethyldonepezil + D-glucuronate  (cytosol)
   Genes: 1181737.3.2265_56.peg

73. Donepezil Metabolite M12 beta-glucuronidase (DNPZ_M12_GLCAASE)
   Donepezil Metabolite M12 + H2O -> 5-O-Desmethyl Donepezil + D-glucuronate  (cytosol)
   Genes: 1181737.3.2265_56.peg

74. Donepezil Metabolite M13 beta-glucuronidase (DNPZ_M13_GLCAASE)
   Donepezil Metabolite M13 + H2O -> Donepezil Metabolite M9 + D-glucuronate  (cytosol)
   Genes: 1181737.3.2265_56.peg

75. Donepezil Metabolite M14 beta-glucuronidase (DNPZ_M14_GLCAASE)
   Donepezil Metabolite M14 + H2O -> Donepezil Metabolite M9 + D-glucuronate  (cytosol)
   Genes: 1181737.3.2265_56.peg

76. Etravarine Dihydroxylated Glucuronide beta-glucuronidase (DOH_ETR_GLC_GLCAASE)
   Etravarine Dihydroxylated Glucuronide + H2O -> Etravarine Dihydroxylated (M4, M5, M6) + D-glucuronate + H+  (cytosol)
   Genes: 1181737.3.2265_56.peg

77. Dihydroxyvoriconazole Glucuronide beta-glucuronidase (DOH_VCZ_GLC_GLCAASE)
   Dihydroxyvoriconazole Glucuronide + H2O -> Dihydroxyvoriconazole + D-glucuronate + H+  (cytosol)
   Genes: 1181737.3.2265_56.peg

78. Dextrorphan O-Glucuronide beta-glucuronidase (DXO_GLC_GLCAASE)
   Dextrorphan O-Glucuronide + H2O -> Dextrorphan + D-glucuronate + H+  (cytosol)
   Genes: 1181737.3.2265_56.peg

79. Efavirenz Glucuronide beta-glucuronidase (EFV_GLC_GLCAASE)
   Efavirenz Glucuronide + H2O -> Efavirenz + D-glucuronate + H+  (cytosol)
   Genes: 1181737.3.2265_56.peg

80. Eltrombopag Glucuronide (M2) beta-glucuronidase (ELTR_GLC_GLCAASE)
   Eltrombopag Glucuronide (M2) + H2O -> Eltrombopag + D-glucuronate + H+  (cytosol)
   Genes: 1181737.3.2265_56.peg

81. Eltrombopag M4 (Glucuronide Conjugate) beta-glucuronidase (ELTR_M4_GLCAASE)
   Eltrombopag M4 (Glucuronide Conjugate) + H2O -> D-glucuronate + H+ + Sb_Y (Intermediate Of M4)  (cytosol)
   Genes: 1181737.3.2265_56.peg

82. Estradiol-17-glucuronide beta-glucuronidase (ESTRADIOLGLC_GLCAASE)
   17beta-estradiol 3-glucosiduronic acid + H2O -> Estradiol c + D-glucuronate + H+  (cytosol)
   Genes: 1181737.3.2265_56.peg

83. Estriol-16-glucuronide beta-glucuronidase (ESTRIOLGLC_GLCAASE)
   16-Glucuronide-estriol + H2O -> Estriol c + D-glucuronate + H+  (cytosol)
   Genes: 1181737.3.2265_56.peg

84. Estrone-3-glucuronide beta-glucuronidase (ESTRONEGLC_GLCAASE)
   estrone 3-glucosiduronic acid + H2O -> Estrone cytosol + D-glucuronate + H+  (cytosol)
   Genes: 1181737.3.2265_56.peg

85. Ezetimibe Glucuronide beta-glucuronidase (EZTMB_GLC_GLCAASE)
   Ezetimibe Glucuronide + H2O -> Ezetimibe + D-glucuronate  (cytosol)
   Genes: 1181737.3.2265_56.peg

86. Cytosine Deaminase (5-Fluorocytosine) (FCSND)
   5-Fluorocytosine + H2O + H+ -> 5-Fluorouracil + Ammonium  (cytosol)
   Genes: 1181737.3.842.peg

87. Cytosine Deaminase (5-Fluorocytosine), periplasmatic (FCSNDepp)
   5-Fluorocytosine + H2O + H+ -> 5-Fluorouracil + Ammonium  (periplasm)

88. fluvstatin-glucuronide beta-glucuronidase (FVSGLUC_GLCAASE)
   fluvstatin-glucuronide + H2O -> fluvastatin + D-glucuronate  (cytosol)
   Genes: 1181737.3.2265_56.peg

89. des-isopropyl-dihydro-fluvastatin-tetranor-glucuronide beta-glucuronidase (FVSTETGLU_GLCAASE)
   des-isopropyl-dihydro-fluvastatin-tetranor-glucuronide + H2O -> des-isopropyl-dihydro-fluvastatin-tetranor + D-glucuronate  (cytosol)
   Genes: 1181737.3.2265_56.peg

90. Galantamine Glucuronide beta-glucuronidase (GLTMN_GLC_GLCAASE)
   Galantamine Glucuronide + H2O -> D-glucuronate + Galantamine  (cytosol)
   Genes: 1181737.3.2265_56.peg

91. Gemfibrozil 1-O-Beta-Glucuronide beta-glucuronidase (GMFL_GLC_GLCAASE)
   Gemfibrozil 1-O-Beta-Glucuronide + H2O -> D-glucuronate + Gemfibrozil + H+  (cytosol)
   Genes: 1181737.3.2265_56.peg

92. M3 Glucuronide beta-glucuronidase (GMFL_MIII_GLC_GLCAASE)
   M3 Glucuronide + H2O -> D-glucuronate + Gemfibrozil M3 (Benzoic Acid Metabolite) + H+  (cytosol)
   Genes: 1181737.3.2265_56.peg

93. M2 Glucuronide beta-glucuronidase (GMFL_MII_GLC_GLCAASE)
   M2 Glucuronide + H2O -> D-glucuronate + Gemfibrozil M2 (Benzyl Alcohol Metabolite) + H+  (cytosol)
   Genes: 1181737.3.2265_56.peg

94. M1 Glucuronide beta-glucuronidase (GMFL_MI_GLC_GLCAASE)
   M1 Glucuronide + H2O -> D-glucuronate + Gemfibrozil M1 (4-Ring Hydroxylated Metabolite) + H+  (cytosol)
   Genes: 1181737.3.2265_56.peg

95. glucuronide-thiomethyl-acetaminophen conjugate beta-glucuronidase (GTACMP_GLCAASE)
   glucuronide-thiomethyl-acetaminophen conjugate + H2O -> D-glucuronate + thiomethyl-conjugate-acetaminophen  (cytosol)
   Genes: 1181737.3.2265_56.peg

96. H+/K+ Gastric/Non-Gastric P-ATPase And ABC ATPase, periplasmatic (HKtpp), EC 3.6.3.10, 3.6.3.12
   ATP [cytosol] + H2O [cytosol] + potassium [periplasm] -> ADP [cytosol] + H+ [periplasm] + potassium [cytosol] + phosphate [cytosol]

97. Hesperetin 3 7-Diglucuronide beta-glucuronidase (HST_37_DIGLC_GLCAASE)
   H2O + Hesperetin 3,7-Diglucuronide -> D-glucuronate + Hesperetin 7-O-Glucuronide (Aglycone Of Hesperidin)  (cytosol)
   Genes: 1181737.3.2265_56.peg

98. Hesperetin 7-O-Glucuronide (Aglycone Of Hesperidin) beta-glucuronidase (HST_7_GLC_GLCAASE)
   H2O + Hesperetin 7-O-Glucuronide (Aglycone Of Hesperidin) -> D-glucuronate + Hesperetin  (cytosol)
   Genes: 1181737.3.2265_56.peg

99. Hesperetin 3 7-Diglucuronide beta-glucuronidase (HST_37_DIGLC_GLCAASE2)
   H2O + Hesperetin 3,7-Diglucuronide -> D-glucuronate + Hesperetin 3-O-Glucuronide (Aglycone Of Hesperidin)  (cytosol)
   Genes: 1181737.3.2265_56.peg

100. Hesperetin 3-O-Glucuronide (Aglycone Of Hesperidin) beta-glucuronidase (HST_3_GLC_GLCAASE)
   H2O + Hesperetin 3-O-Glucuronide (Aglycone Of Hesperidin) -> D-glucuronate + Hesperetin  (cytosol)
   Genes: 1181737.3.2265_56.peg

101. Hesperetin 3-O-Glucuronide 7-Sulfate beta-glucuronidase (HST_3GLC_7S_GLCAASE)
   H2O + Hesperetin 3-O-Glucuronide 7-Sulfate -> D-glucuronate + H+ + Hesperetin 7-O-Sulfate  (cytosol)
   Genes: 1181737.3.2265_56.peg

102. Hesperetin 7-O-Glucuronide 3-Sulfate beta-glucuronidase (HST_7GLC_3S_GLCAASE)
   H2O + Hesperetin 7-O-Glucuronide 3-Sulfate -> D-glucuronate + H+ + Hesperetin 3-O-Sulfate  (cytosol)
   Genes: 1181737.3.2265_56.peg

103. ibuprofen acyl glucuronide beta-glucuronidase (IBUPGLUC_GLCAASE)
   H2O + ibuprofen acyl glucuronide -> D-glucuronate + H+ + ibuprofen-S  (cytosol)
   Genes: 1181737.3.2265_56.peg

104. Indomethacin Glucuronide beta-glucuronidase (IMN_GLC_GLCAASE)
   H2O + Indomethacin Glucuronide -> D-glucuronate + H+ + Indomethacin  (cytosol)
   Genes: 1181737.3.2265_56.peg

105. Indanyl Glucuronide M1 beta-glucuronidase (INV_M1_GLCAASE)
   H2O + Indanyl Glucuronide M1 -> D-glucuronate + H+ + Indinavir  (cytosol)
   Genes: 1181737.3.2265_56.peg

106. 5-aminosalicylic acid acetylation (ISNZDAc)
   Acetyl-CoA + Isoniazid <-> N-Acetylisoniazid + CoA  (cytosol)
   Genes: 1181737.3.2128_48.peg

107. Isosorbide 5-Mononitrate 2-Beta-D-Glucuronide beta-glucuronidase (ISOSORBIDE_5MN_GLC_GLCAASE)
   H2O + Isosorbide 5-Mononitrate 2-Beta-D-Glucuronide -> D-glucuronate + Isosorbide 5-Mononitrate  (cytosol)
   Genes: 1181737.3.2265_56.peg

108. Ketoprofen Glucuronide beta-glucuronidase (KPROFEN_GLC_GLCAASE)
   H2O + Ketoprofen Glucuronide -> D-glucuronate + H+ + Ketoprofen (2-(3-Benzoylphenyl)Propionic Acid)  (cytosol)
   Genes: 1181737.3.2265_56.peg

109. Losartan-N1-glucuronide beta-glucuronidase (LSTN1GLUC_GLCAASE)
   H2O + Losartan-N1-glucuronide -> D-glucuronate + H+ + Losartan  (cytosol)
   Genes: 1181737.3.2265_56.peg

110. Losartan-M4 (glucuronide derivative) beta-glucuronidase (LSTNM4_GLCAASE)
   H2O + Losartan-M4 (glucuronide derivative) -> D-glucuronate + H+ + Losartan-E3174/ losartan-M6  (cytosol)
   Genes: 1181737.3.2265_56.peg

111. Losartan-N2-glucuronide / Losartan-M7 beta-glucuronidase (LSTNM7_GLCAASE)
   H2O + Losartan-N2-glucuronide / Losartan-M7 -> D-glucuronate + H+ + Losartan  (cytosol)
   Genes: 1181737.3.2265_56.peg

112. Midazolam-glucuronide beta-glucuronidase (MDZGLC_GLCAASE)
   H2O + Midazolam-Glucuronide -> D-glucuronate + H+ + Midazolam  (cytosol)
   Genes: 1181737.3.2265_56.peg

113. Midazolam Glucuronide beta-glucuronidase (MDZ_GLC_GLCAASE)
   H2O + Midazolam Glucuronide -> D-glucuronate + Midazolam  (cytosol)
   Genes: 1181737.3.2265_56.peg

114. Misonidazole Glucuronide beta-glucuronidase (MISO_GLC_GLCAASE)
   H2O + Misonidazole Glucuronide -> D-glucuronate + Misonidazole  (cytosol)
   Genes: 1181737.3.2265_56.peg

115. Morphine 3-Glucuronide beta-glucuronidase (MRPHN_3GLC_GLCAASE)
   H2O + Morphine 3-Glucuronide -> D-glucuronate + H+ + Morphine  (cytosol)
   Genes: 1181737.3.2265_56.peg

116. Morphine 6-Glucuronide beta-glucuronidase (MRPHN_6GLC_GLCAASE)
   H2O + Morphine 6-Glucuronide -> D-glucuronate + H+ + Morphine  (cytosol)
   Genes: 1181737.3.2265_56.peg

117. Metronidazole Beta-D-Glucuronide beta-glucuronidase (MTZ_GLC_GLCAASE)
   H2O + Metronidazole Beta-D-Glucuronide -> D-glucuronate + Metronidazole  (cytosol)
   Genes: 1181737.3.2265_56.peg

118. Nisoldipine (M5) Glucuronide beta-glucuronidase (NSLDP_M5_GLC_GLCAASE)
   H2O + Nisoldipine (M5) Glucuronide -> D-glucuronate + H+ + Nisoldipine (M5)  (cytosol)
   Genes: 1181737.3.2265_56.peg

119. Norverapamil Glucuronide beta-glucuronidase (NVERP_GLC_GLCAASE)
   H2O + H+ + Norverapamil Glucuronide -> D-glucuronate + Norverapamil  (cytosol)
   Genes: 1181737.3.2265_56.peg

120. beta-glucuronidase reaction product export Norverapamil, periplasmatic (NVERPtepp)
   Norverapamil [cytosol] -> Norverapamil [periplasm]

121. N-Hydroxylated Phenacetin Glucuronide beta-glucuronidase (N_OH_PHTN_GLC_GLCAASE)
   N-Hydroxylated Phenacetin Glucuronide + H2O -> N-Hydroxylated Phenacetin + D-glucuronate  (cytosol)
   Genes: 1181737.3.2265_56.peg

122. O-Desmethylepigalantamine Glucuronide beta-glucuronidase (ODSM_EGLTMN_GLC_GLCAASE)
   H2O + O-Desmethylepigalantamine Glucuronide -> D-glucuronate + O-Desmethylepigalantamine  (cytosol)
   Genes: 1181737.3.2265_56.peg

123. O-Desmethylgalantamine Glucuronide beta-glucuronidase (ODSM_GLTMN_GLC_GLCAASE)
   H2O + O-Desmethylgalantamine Glucuronide -> D-glucuronate + O-Desmethylgalantamine  (cytosol)
   Genes: 1181737.3.2265_56.peg

124. Etravarine Monohydroxylated Glucuronide (M7) beta-glucuronidase (OH_ETR_GLC_GLCAASE)
   H2O + Etravarine Monohydroxylated Glucuronide (M7) -> D-glucuronate + H+ + Etravarine Monohydroxylated (M1, M2, M3)  (cytosol)
   Genes: 1181737.3.2265_56.peg

125. Phenobarbital O-Glucuronide beta-glucuronidase (OH_PBL_GLC_GLCAASE)
   H2O + Phenobarbital O-Glucuronide -> D-glucuronate + P-Hydroxyphenobarbital  (cytosol)
   Genes: 1181737.3.2265_56.peg

126. 3-(3-Hydroxyphenyl)Propionate Glucuronide beta-glucuronidase (PHPPA_GLC_GLCAASE)
   H2O + 3-(3-Hydroxyphenyl)Propionate Glucuronide -> D-glucuronate + p-hydroxyphenylpropionic acid  (cytosol)
   Genes: 1181737.3.2265_56.peg

127. Phenacetin Glucuronide beta-glucuronidase (PHTN_GLC_GLCAASE)
   H2O + Phenacetin Glucuronide -> N-Hydroxylated Phenacetin + D-glucuronate  (cytosol)
   Genes: 1181737.3.2265_56.peg

128. Probenecid Acyl Beta-D-Glucuronide beta-glucuronidase (PROB_GLC_GLCAASE)
   H2O + Probenecid Acyl Beta-D-Glucuronide -> D-glucuronate + H+ + Probenecid  (cytosol)
   Genes: 1181737.3.2265_56.peg

129. Prontosil Glucuronide beta-glucuronidase (PRONT_GLC_GLCAASE)
   H2O + Prontosil Glucuronide -> D-glucuronate + Prontosil  (cytosol)
   Genes: 1181737.3.2265_56.peg

130. Propranolol Glucuronide beta-glucuronidase (PROPL_GLC_GLCAASE)
   H2O + Propranolol Glucuronide -> D-glucuronate + Propranolol  (cytosol)
   Genes: 1181737.3.2265_56.peg

131. Paroxetine Mii Glucuronide beta-glucuronidase (PRX_MII_GLC_GLCAASE)
   H2O + Paroxetine Mii Glucuronide -> D-glucuronate + H+ + Paroxetine Mii  (cytosol)
   Genes: 1181737.3.2265_56.peg

132. Paroxetine Mi Glucuronide beta-glucuronidase (PRX_MI_GLC_GLCAASE)
   H2O + Paroxetine Mi Glucuronide -> D-glucuronate + H+ + Paroxetine Mi  (cytosol)
   Genes: 1181737.3.2265_56.peg

133. pitavastatin-glucuronide beta-glucuronidase (PTVSTGLUC_GLCAASE)
   2 H2O + pitavastatin-glucuronide -> 2 D-glucuronate + 2 H+ + pitavastatin  (cytosol)
   Genes: 1181737.3.2265_56.peg

134. pravastatin glucuronide beta-glucuronidase (PVSGLUC_GLCAASE)
   H2O + pravastatin glucuronide -> D-glucuronate + pravastatin  (cytosol)
   Genes: 1181737.3.2265_56.peg

135. Lactam N-Glucuronide Of R406 beta-glucuronidase (R406_GLC_GLCAASE)
   H2O + Lactam N-Glucuronide Of R406 -> D-glucuronate + H+ + R406  (cytosol)
   Genes: 1181737.3.2265_56.peg

136. Glucuronide R529 beta-glucuronidase (R529_GLC_GLCAASE)
   H2O + Glucuronide R529 -> D-glucuronate + H+ + R529  (cytosol)
   Genes: 1181737.3.2265_56.peg

137. Regorafenib-glucuronide beta-glucuronidase (REGFNB_GLC_GLCAASE)
   H2O + regorafenib-N-ß-glucuronide -> D-glucuronate + H+ + Regorafenib  (cytosol)
   Genes: 1181737.3.2265_56.peg

138. Repaglinide Acyl-Beta-D-Glucuronide beta-glucuronidase (REP_GLC_GLCAASE)
   H2O + Repaglinide Acyl-Beta-D-Glucuronide -> D-glucuronate + H+ + Repaglinide  (cytosol)
   Genes: 1181737.3.2265_56.peg

139. SKF 104557 Carbamyl Glucuronide beta-glucuronidase (RPN_104557_CB_GLC_GLCAASE)
   H2O + SKF 104557 Carbamyl Glucuronide -> CO2 + D-glucuronate + H+ + SKF 104557 (N-Despropyl Ropinirole)  (cytosol)
   Genes: 1181737.3.2265_56.peg

140. SKF 96990 Glucuronide beta-glucuronidase (RPN_96990_GLC_GLCAASE)
   H2O + SKF 96990 Glucuronide -> D-glucuronate + SKF 96990  (cytosol)
   Genes: 1181737.3.2265_56.peg

141. SKF 89124 Glucuronide beta-glucuronidase (RPN_OH_GLC_GLCAASE)
   H2O + SKF 89124 Glucuronide -> D-glucuronate + Hydroxy Ropinirole  (cytosol)
   Genes: 1181737.3.2265_56.peg

142. rosuvastatin-glucuronide beta-glucuronidase (RSVGLUC_GLCAASE)
   2 H2O + rosuvastatin-glucuronide -> 2 D-glucuronate + 2 H+ + rosuvastatin  (cytosol)
   Genes: 1181737.3.2265_56.peg

143. R-6-Hydroxywarfarin Glucuronate beta-glucuronidase (R_6OH_WARF_GLC_GLCAASE)
   R-6-Hydroxywarfarin Glucuronate + H2O -> R-6-Hydroxywarfarin + D-glucuronate + 2 H+  (cytosol)
   Genes: 1181737.3.2265_56.peg

144. R-7-Hydroxy Warfarin Glucuronate beta-glucuronidase (R_7OH_WARF_GLC_GLCAASE)
   R-7-Hydroxy Warfarin Glucuronate + H2O -> R-7-Hydroxywarfarin + D-glucuronate + 2 H+  (cytosol)
   Genes: 1181737.3.2265_56.peg

145. R-8-Hydroxywarfarin Glucuronate beta-glucuronidase (R_8OH_WARF_GLC_GLCAASE)
   R-8-Hydroxywarfarin Glucuronate + H2O -> R-8-Hydroxywarfarin + D-glucuronate + 2 H+  (cytosol)
   Genes: 1181737.3.2265_56.peg

146. SCH 488128 beta-glucuronidase (SCH_488128_GLCAASE)
   H2O + SCH 488128 -> Ezetimibe + D-glucuronate  (cytosol)
   Genes: 1181737.3.2265_56.peg

147. SCH 57871 Glucuronide beta-glucuronidase (SCH_57871_GLC_GLCAASE)
   H2O + SCH 57871 Glucuronide -> D-glucuronate + SCH 57871  (cytosol)
   Genes: 1181737.3.2265_56.peg

148. Selenate reductase (2-demethylmenaquinone), periplasmatic (SELRdmqpp)
   2-Demethylmenaquinol 8 [cytosol] + selenate [periplasm] -> 2-Demethylmenaquinone 8 [cytosol] + H2O [periplasm] + selenite [periplasm]

149. Selenate reductase (Menaquinol), periplasmatic (SELRmqpp)
   Menaquinol 8 [cytosol] + selenate [periplasm] -> H2O [periplasm] + Menaquinone 8 [cytosol] + selenite [periplasm]

150. Nw 1689 Acyl Glucuronide beta-glucuronidase (SFND_1689_GLC_GLCAASE)
   H2O + Nw 1689 Acyl Glucuronide -> D-glucuronate + H+ + Nw 1689 (N-Dealkylated Safinamide)  (cytosol)
   Genes: 1181737.3.2265_56.peg

151. Sulfathiazole Glucuronide beta-glucuronidase (SFTZ_GLC_GLCAASE)
   H2O + Sulfathiazole Glucuronide -> D-glucuronate + Sulfathiazole  (cytosol)
   Genes: 1181737.3.2265_56.peg

152. simvastatin-acyl-glucuronide beta-glucuronidase (SIMVGLUC_GLCAASE)
   H2O + simvastatin-acyl-glucuronide -> D-glucuronate + H+ + simvastatin dihydroxy acid form  (cytosol)
   Genes: 1181737.3.2265_56.peg

153. 2-Sulfamoylacetylphenol Glucuronide beta-glucuronidase (SMAP_GLC_GLCAASE)
   H2O + 2-Sulfamoylacetylphenol Glucuronide -> D-glucuronate + H+ + 2-Sulfamoylacetylphenol  (cytosol)
   Genes: 1181737.3.2265_56.peg

154. SN38 glucuronide beta-glucuronidase (SN38G_GLCAASE)
   H2O + SN38 glucuronide -> D-glucuronate + H+ + SN-38  (cytosol)
   Genes: 1181737.3.2265_56.peg

155. Sulfinpyrazone Glucuronide beta-glucuronidase (SPZ_GLC_GLCAASE)
   H2O + Sulfinpyrazone Glucuronide -> D-glucuronate + Sulfinpyrazone  (cytosol)
   Genes: 1181737.3.2265_56.peg

156. Sulfinpyrazone Sulfone Glucuronide beta-glucuronidase (SPZ_SFN_GLC_GLCAASE)
   H2O + Sulfinpyrazone Sulfone Glucuronide -> D-glucuronate + Sulfinpyrazone Sulfone  (cytosol)
   Genes: 1181737.3.2265_56.peg

157. Sitagliptin M3 (Ether Glucuronide Conjugate Of A Hydroxylated Derivative) beta-glucuronidase (STG_M3_GLCAASE)
   H2O + Sitagliptin M3 (Ether Glucuronide Conjugate Of A Hydroxylated Derivative) -> D-glucuronate + Sitagliptin  (cytosol)
   Genes: 1181737.3.2265_56.peg

158. Sitagliptin M4 (N-Carbomyl Glucuronide Conjugate) beta-glucuronidase (STG_M4_GLCAASE)
   H2O + H+ + Sitagliptin M4 (N-Carbomyl Glucuronide Conjugate) -> CO2 + D-glucuronate + Sitagliptin  (cytosol)
   Genes: 1181737.3.2265_56.peg

159. S-4-Hydroxywarfarin Glucuronate beta-glucuronidase (S_4OH_WARF_GLC_GLCAASE)
   S-4-Hydroxywarfarin Glucuronate + H2O -> S-4-Hydroxywarfarin + D-glucuronate + 2 H+  (cytosol)
   Genes: 1181737.3.2265_56.peg

160. S-6-Hydroxywarfarin Glucuronate beta-glucuronidase (S_6OH_WARF_GLC_GLCAASE)
   S-6-Hydroxywarfarin Glucuronate + H2O -> S-6-Hydroxywarfarin + D-glucuronate + 2 H+  (cytosol)
   Genes: 1181737.3.2265_56.peg

161. N-(2-Methyl-3-Chlorophenyl)-Anthranilic Acid beta-glucuronidase (TAT_GLCAASE)
   H2O + N-(2-Methyl-3-Chlorophenyl)-Anthranilic Acid -> D-glucuronate + H+ + Tolfenamic Acid  (cytosol)
   Genes: 1181737.3.2265_56.peg

162. Troglitazone Glucuronide beta-glucuronidase (TGZ_GLC_GLCAASE)
   H2O + Troglitazone Glucuronide -> D-glucuronate + Troglitazone  (cytosol)
   Genes: 1181737.3.2265_56.peg

163. NAD(P) transhydrogenase, periplasmatic (THD2pp), EC 1.6.1.1
   2 H+ [periplasm] + NADH [cytosol] + NADP+ [cytosol] -> 2 H+ [cytosol] + NAD+ [cytosol] + NADPH [cytosol]

164. N-(2-Hydroxymethyl-3-Chlorophenyl)-Anthranilic Acid beta-glucuronidase (TLF_A_M1_GLCAASE)
   H2O + N-(2-Hydroxymethyl-3-Chlorophenyl)-Anthranilic Acid -> D-glucuronate + H+ + Tolfenamic Acid 2  (cytosol)
   Genes: 1181737.3.2265_56.peg

165. N-(2-Hydroxymethyl-3-Chloro-4-Hydroxyphenyl)-Anthranilic Acid beta-glucuronidase (TLF_A_M2_GLCAASE)
   H2O + N-(2-Hydroxymethyl-3-Chloro-4-Hydroxyphenyl)-Anthranilic Acid -> D-glucuronate + H+ + Tolfenamic Acid 2A  (cytosol)
   Genes: 1181737.3.2265_56.peg

166. N-(2-Formyl-3-Chlorophenyl) Anthranilic Acid beta-glucuronidase (TLF_A_M3_GLCAASE)
   H2O + N-(2-Formyl-3-Chlorophenyl) Anthranilic Acid -> D-glucuronate + H+ + Tolfenamic Acid 3  (cytosol)
   Genes: 1181737.3.2265_56.peg

167. Tolfenamic Acid M4A beta-glucuronidase (TLF_A_M4A_GLCAASE)
   H2O + Tolfenamic Acid M4A -> D-glucuronate + H+ + Tolfenamic Acid 1A  (cytosol)
   Genes: 1181737.3.2265_56.peg

168. N-(2-Methyl-3- Chloro-4-Hydroxyphenyl)-Anthranilic Acid beta-glucuronidase (TLF_A_M4_GLCAASE)
   H2O + N-(2-Methyl-3- Chloro-4-Hydroxyphenyl)-Anthranilic Acid -> D-glucuronate + H+ + Tolfenamic Acid 1A  (cytosol)
   Genes: 1181737.3.2265_56.peg

169. Tolfenamic Acid M5A beta-glucuronidase (TLF_A_M5A_GLCAASE)
   H2O + Tolfenamic Acid M5A -> D-glucuronate + Tolfenamic Acid 1B  (cytosol)
   Genes: 1181737.3.2265_56.peg

170. Tolfenamic Acid M5B beta-glucuronidase (TLF_A_M5B_GLCAASE)
   H2O + Tolfenamic Acid M5B -> D-glucuronate + N-(2-Methyl-3-Chloro-5-Hydroxyphenyl)-Anthranilic Acid  (cytosol)
   Genes: 1181737.3.2265_56.peg

171. N-(2-Methyl-3-Chloro-5-Hydroxyphenyl)-Anthranilic Acid beta-glucuronidase (TLF_A_M5_GLCAASE)
   H2O + N-(2-Methyl-3-Chloro-5-Hydroxyphenyl)-Anthranilic Acid -> D-glucuronate + H+ + Tolfenamic Acid 1B  (cytosol)
   Genes: 1181737.3.2265_56.peg

172. N-(2-Carboxy-3-Chlorophenyl)-Anthranilic Acid beta-glucuronidase (TLF_A_M6_GLCAASE)
   H2O + N-(2-Carboxy-3-Chlorophenyl)-Anthranilic Acid -> D-glucuronate + H+ + Tolfenamic Acid 4  (cytosol)
   Genes: 1181737.3.2265_56.peg

173. N-(2-Methyl-3-Chloro-4-Metoxyphenyl)-Anthranilic Acid beta-glucuronidase (TLF_A_M9_GLCAASE)
   H2O + N-(2-Methyl-3-Chloro-4-Metoxyphenyl)-Anthranilic Acid -> D-glucuronate + H+ + Tolfenamic Acid 1X  (cytosol)
   Genes: 1181737.3.2265_56.peg

174. Telmisartan Glucuronide beta-glucuronidase (TLMS_GLC_GLCAASE)
   H2O + Telmisartan Glucuronide -> D-glucuronate + H+ + Telmisartan  (cytosol)
   Genes: 1181737.3.2265_56.peg

175. Tolcapone N-Acetyl Amino Glucuronide beta-glucuronidase (TOLCP_AC_GLC_GLCAASE)
   H2O + Tolcapone N-Acetyl Amino Glucuronide -> D-glucuronate + Tolcapone N-Acetyl Amino Metabolite  (cytosol)
   Genes: 1181737.3.2265_56.peg

176. Tolcapone Amine Glucuronide beta-glucuronidase (TOLCP_AM_GLC_GLCAASE)
   H2O + Tolcapone Amine Glucuronide -> D-glucuronate + Tolcapone Amine Derivative  (cytosol)
   Genes: 1181737.3.2265_56.peg

177. Tolcapone 3-Beta-D-Glucuronide beta-glucuronidase (TOLCP_GLC_GLCAASE)
   H2O + Tolcapone 3-Beta-D-Glucuronide -> D-glucuronate + Tolcapone  (cytosol)
   Genes: 1181737.3.2265_56.peg

178. Tempol 1-O-Glucuronide And 4-O-Glucoside beta-glucuronidase (TPNO_1GLC_4G_GLCAASE)
   H2O + Tempol 1-O-Glucuronide And 4-O-Glucoside -> D-glucuronate + H+ + Tempol 4-O-Glucoside  (cytosol)
   Genes: 1181737.3.2265_56.peg

179. Tempol 4-O-Glucuronide beta-glucuronidase (TPNO_4GLC_GLCAASE)
   H2O + Tempol 4-O-Glucuronide -> D-glucuronate + H+ + Tempol Hydroxylamine  (cytosol)
   Genes: 1181737.3.2265_56.peg

180. thiomethyl-sulphoxide-acetaminophen-glucuronide beta-glucuronidase (TSACMGLUC_GLCAASE)
   H2O + thiomethyl-sulphoxide-acetaminophen-glucuronide -> D-glucuronate + thiomethyl-sulphoxide-conjugate-acetaminophen  (cytosol)
   Genes: 1181737.3.2265_56.peg

181. Eltrombopag M3 (Glucuronide Conjugate) beta-glucuronidase (ELTR_M3_GLCAASE)
   2 S-Adenosyl-L-homocysteine + Eltrombopag M3 (Glucuronide Conjugate) + 4 H+ + 2 NADH -> 2 S-Adenosyl-L-methionine + D-glucuronate + 2 NAD+ + Sb-611855 (Intermediate Of M3)  (cytosol)
   Genes: 1181737.3.2265_56.peg

182. glucuronide-conjugate of 3-methoxy-acetaminophen beta-glucuronidase (GLC3MEACP_GLCAASE)
   S-Adenosyl-L-methionine + glucuronide-conjugate of 3-methoxy-acetaminophen + H2O -> 3-methoxy-acetaminophen + S-Adenosyl-L-homocysteine + D-glucuronate + H+  (cytosol)
   Genes: 1181737.3.2265_56.peg